One subsystem of BiGGr 562_28149, a genome-scale metabolic model of Escherichia coli (genome 562.28149): 5 reactions and 5 genes.
The model file names no subsystems; reactions are grouped by the subsystem or pathway that their identifiers have in BiGG, VMH, KEGG or MetaCyc, so a group may be only a fragment of its pathway.

1. N-acetylglucosamine kinase, EC 2.7.1.59
   N-acetyl-D-glucosamine + ATP(4-) => N-acetyl-D-glucosamine 6-phosphate(2-) + ADP(3-) + hydron  (cytosol)
   Genes: NDOHLCFO_03320

2. L-alanyl-gamma-glutamate epimerase, EC 5.1.1.20
   L-alanyl-D-glutamate(1-) <=> L-alanyl-L-glutamate(1-)  (cytosol)
   Genes: NDOHLCFO_04025

3. L-alanyl-gamma-L-glutamate peptidase, EC 3.4.13.18
   L-alanyl-L-glutamate(1-) + H2O => L-alanine + L-glutamate(1-)  (cytosol)
   Genes: NDOHLCFO_02400

4. 1,6-anhydrous-N-Acetylmuramate kinase
   1,6-anhydro-N-acetyl-beta-muramate + ATP(4-) + H2O => N-acetyl-beta-muramate 6-phosphate + ADP(3-) + hydron  (cytosol)
   Genes: NDOHLCFO_03722

5. D-alanine-D-alanine dipeptidase, EC 3.4.13.22
   D-alanyl-D-alanine zwitterion + H2O => 2 D-alanine  (cytosol)
   Genes: NDOHLCFO_03893

Genes: NDOHLCFO_03320, NDOHLCFO_04025, NDOHLCFO_02400, NDOHLCFO_03722, NDOHLCFO_03893

Subsystem: Murein Recycling